# Arginine and proline metabolism - Dokdonia sp. Dokd-P16
KEGG pathway dod00330
Organism: Dokdonia sp. Dokd-P16 (Prokaryotes > Bacteria > Bacteroidota > Dokdonia)
Genes are placed on KEGG's reference pathway by orthology. The organism may not use every step.
Class: Metabolism > Amino acid metabolism

Proline metabolism (module M00972, complete in this genome)
1) L-Ornithine <=> L-Glutamate 5-semialdehyde. L-Ornithine + 2-Oxoglutarate <=> L-Glutamate 5-semialdehyde + L-Glutamate (R00667, EC 2.6.1.13). Catalysed by ornithine--oxo-acid transaminase: rocD (DCS32_01140).
2) L-Glutamate 5-semialdehyde <=> (S)-1-Pyrroline-5-carboxylate. L-Glutamate 5-semialdehyde <=> (S)-1-Pyrroline-5-carboxylate + H2O (R03314). Non-enzymatic.
3) (S)-1-Pyrroline-5-carboxylate <=> L-Proline. L-Proline + NAD+ <=> (S)-1-Pyrroline-5-carboxylate + NADH + H+ (R01248, EC 1.5.1.2). Catalysed by pyrroline-5-carboxylate reductase: proC (DCS32_00850). Alternatively: L-Proline + NADP+ <=> (S)-1-Pyrroline-5-carboxylate + NADPH + H+ (R01251, EC 1.5.1.2). Catalysed by pyrroline-5-carboxylate reductase: proC.
4) L-Proline => (S)-1-Pyrroline-5-carboxylate. L-Proline + Quinone <=> (S)-1-Pyrroline-5-carboxylate + Hydroquinone (R01253, EC 1.5.5.2). Catalysed by proline dehydrogenase: DCS32_00500.

GABA biosynthesis, eukaryotes, putrescine => GABA (module M00135, complete in this genome)
1) Putrescine => N-Acetylputrescine. Reaction R01156. No gene is listed for this step.
2) N-Acetylputrescine => N4-Acetylaminobutanal. N-Acetylputrescine + H2O + Oxygen <=> N4-Acetylaminobutanal + Ammonia + Hydrogen peroxide (R04025, EC 1.4.3.4). Catalysed by monoamine oxidase: DCS32_14730.
3) N4-Acetylaminobutanal => 4-Acetamidobutanoate. N4-Acetylaminobutanal + NAD+ + H2O <=> 4-Acetamidobutanoate + NADH + H+ (R05050, EC 1.2.1.3). Catalysed by aldehyde dehydrogenase (NAD+): DCS32_10435.
4) 4-Acetamidobutanoate => 4-Aminobutanoate. Reaction R01987. No gene is listed for this step.

Polyamine biosynthesis, arginine => agmatine => putrescine => spermidine (module M00133, partly present)
1) L-Arginine => Agmatine. L-Arginine <=> Agmatine + CO2 (R00566, EC 4.1.1.19). Catalysed by arginine decarboxylase: DCS32_10905.
2) Agmatine => Putrescine. Agmatine + H2O <=> Putrescine + Urea (R01157, EC 3.5.3.11). Catalysed by agmatinase: speB (DCS32_10900).
3) New starting compound: S-Adenosyl-L-methionine => S-Adenosylmethioninamine. Reaction R00178. No gene is listed for this step.
4) S-Adenosylmethioninamine + Putrescine => Spermidine. Reaction R01920. No gene is listed for this step.

Further reactions
  L-Glutamate 5-semialdehyde => L-Glutamate. L-Glutamate 5-semialdehyde + NADP+ + H2O <=> L-Glutamate + NADPH + H+ (R13148, EC 1.2.1.88). Catalysed by 1-pyrroline-5-carboxylate dehydrogenase: pruA (DCS32_08335).
  4-Guanidinobutanamide => 4-Guanidinobutanoate. 4-Guanidinobutanamide + H2O <=> 4-Guanidinobutanoate + Ammonia (R03180, EC 3.5.1.4). Catalysed by amidase: DCS32_02175.
  4-Aminobutyraldehyde => 4-Aminobutanoate. 4-Aminobutyraldehyde + NADP+ + H2O <=> 4-Aminobutanoate + NADPH + H+ (R01986, EC 1.2.1.3). Catalysed by aldehyde dehydrogenase (NAD+): DCS32_10435.
  4-Aminobutyraldehyde => 4-Aminobutanoate. 4-Aminobutyraldehyde + NAD+ + H2O <=> 4-Aminobutanoate + NADH + H+ (R02549, EC 1.2.1.3). Catalysed by aldehyde dehydrogenase (NAD+): DCS32_10435.
  Putrescine => N-Acetylputrescine. Acetyl-CoA + Putrescine <=> CoA + N-Acetylputrescine (R01154, EC 2.3.1.57). Catalysed by diamine N-acetyltransferase: DCS32_11325.
  N1-(3-Aminopropyl)agmatine => Urea + Spermidine. N1-(3-Aminopropyl)agmatine + H2O <=> Spermidine + Urea (R10347, EC 3.5.3.24). Catalysed by N1-aminopropylagmatine ureohydrolase: speB.
  L-Glutamate 5-semialdehyde => L-Glutamate. L-Glutamate 5-semialdehyde + NAD+ + H2O <=> L-Glutamate + NADH + H+ (R00245, EC 1.2.1.88). Catalysed by 1-pyrroline-5-carboxylate dehydrogenase: pruA.
  (S)-1-Pyrroline-5-carboxylate => L-Glutamate. (S)-1-Pyrroline-5-carboxylate + NAD+ + 2 H2O <=> L-Glutamate + NADH + H+ (R00707, EC 1.2.1.88). Catalysed by 1-pyrroline-5-carboxylate dehydrogenase: pruA.
  L-1-Pyrroline-3-hydroxy-5-carboxylate => Hydroxyproline. Hydroxyproline + NAD+ <=> L-1-Pyrroline-3-hydroxy-5-carboxylate + NADH + H+ (R03291, EC 1.5.1.2). Catalysed by pyrroline-5-carboxylate reductase: proC.
  L-1-Pyrroline-3-hydroxy-5-carboxylate => Hydroxyproline. Hydroxyproline + NADP+ <=> L-1-Pyrroline-3-hydroxy-5-carboxylate + NADPH + H+ (R03293, EC 1.5.1.2). Catalysed by pyrroline-5-carboxylate reductase: proC.
  L-4-Hydroxyglutamate semialdehyde => L-erythro-4-Hydroxyglutamate. L-erythro-4-Hydroxyglutamate + NADH + H+ <=> L-4-Hydroxyglutamate semialdehyde + NAD+ + H2O (R05051, EC 1.2.1.88). Catalysed by 1-pyrroline-5-carboxylate dehydrogenase: pruA.
  L-erythro-4-Hydroxyglutamate => (4R)-4-Hydroxy-2-oxoglutarate. L-erythro-4-Hydroxyglutamate + 2-Oxoglutarate <=> (4R)-4-Hydroxy-2-oxoglutarate + L-Glutamate (R05052, EC 2.6.1.1). Catalysed by aspartate aminotransferase: DCS32_02500, DCS32_02920.
  L-1-Pyrroline-3-hydroxy-5-carboxylate => L-erythro-4-Hydroxyglutamate. L-1-Pyrroline-3-hydroxy-5-carboxylate + NAD+ + 2 H2O <=> L-erythro-4-Hydroxyglutamate + NADH + H+ (R04444, EC 1.2.1.88). Catalysed by 1-pyrroline-5-carboxylate dehydrogenase: pruA.
  L-1-Pyrroline-3-hydroxy-5-carboxylate => L-erythro-4-Hydroxyglutamate. L-1-Pyrroline-3-hydroxy-5-carboxylate + NADP+ + 2 H2O <=> L-erythro-4-Hydroxyglutamate + NADPH + H+ (R04445, EC 1.2.1.88). Catalysed by 1-pyrroline-5-carboxylate dehydrogenase: pruA.

Modules complete in this genome
  GABA biosynthesis, eukaryotes, putrescine => GABA (M00135)
  Proline degradation, proline => glutamate (M00970)
  Proline metabolism (M00972)
